Phenylalanine metabolism in Aequorivita sublithincola DSM 14238
Subsystem of KBase model GCF_000265385.1, a genome-scale metabolic model of Aequorivita sublithincola DSM 14238. It holds 5 reactions and 6 genes.
The model file names no subsystems; reactions are grouped by the subsystem or pathway that their identifiers have in BiGG, VMH, KEGG or MetaCyc, so a group may be only a fragment of its pathway.

1. 2-phenylacetamide amidohydrolase (rxn01843_c0), EC 3.5.1.4
   H2O + H+ + 2-Phenylacetamide <-> NH3 + PACT  (cytosol)
   Genes: AEQSU_RS14285
   KEGG R02540

2. L-phenylalanine carboxy-lyase (phenylethylamine-forming) (rxn00497_c0), EC 4.1.1.28, 4.1.1.53
   L-Phenylalanine + H+ -> CO2 + Phenethylamine  (cytosol)
   Genes: AEQSU_RS03780
   KEGG R00699

3. (S)-3-hydroxyacyl-CoA:NAD+ oxidoreductase (rxn04750_c0), EC 1.1.1.157, 1.1.1.35
   NAD + 4 H+ + (3S)-3-Hydroxyadipyl-CoA <-> NADH + 3-Oxoadipyl-CoA  (cytosol)
   Genes: AEQSU_RS14995 and AEQSU_RS08825
   KEGG R06941

4. L-Phenylalanine:2-oxoglutarate aminotransferase (rxn00493_c0), EC 2.6.1.1, 2.6.1.5, 2.6.1.57
   2-Oxoglutarate + L-Phenylalanine <-> L-Glutamate + Phenylpyruvate  (cytosol)
   Genes: AEQSU_RS13180
   KEGG R00694

5. Phenylpyruvate:oxygen oxidoreductase (hydroxylating,decarboxylating) (rxn00999_c0), EC 1.13.11.27
   O2 + Phenylpyruvate -> CO2 + 2-Hydroxyphenylacetate  (cytosol)
   Genes: AEQSU_RS07395
   KEGG R01372